Glutathione metabolism in Methylobacterium populi BJ001
Subsystem of AGORA 1.03 Methylobacterium populi BJ001, a genome-scale metabolic model of Methylobacterium populi BJ001. It holds 9 reactions and 14 genes.

1. Alanyl Aminopeptidase (Cys-Gly) (AMPTASECG), EC 3.4.11.1, 3.4.11.2, 3.4.11.23
   L-cysteinylglycine + H2O → L-cysteine + Glycine  (cytosol)
   Genes: (g.1485.peg.536 or g.1485.peg.1845) or g.1485.peg.3999 or g.1485.peg.4413 or g.1485.peg.2840

2. Gamma-Glutamylcysteine Synthetase (GLUCYS), EC 6.3.2.2
   ATP + L-cysteine + L-glutamate(1-) → ADP + gamma-L-Glutamyl-L-cysteine + H+ + phosphate  (cytosol)
   Genes: g.1485.peg.5000

3. Glutathione Synthetase (GTHS), EC 6.3.2.3
   ATP + gamma-L-Glutamyl-L-cysteine + Glycine → ADP + Reduced glutathione + H+ + phosphate  (cytosol)
   Genes: g.1485.peg.5370

4. Glutathione Peroxidase (GTHP)
   2 Reduced glutathione + Hydrogen peroxide → Oxidized glutathione + 2 H2O  (cytosol)
   Genes: (g.1485.peg.2027 or g.1485.peg.3564) or (g.1485.peg.2027 or g.1485.peg.3564)

5. glutathione disulfide reductase (GTHRD)
   2 Reduced glutathione + NADP+ ⇌ Oxidized glutathione + H+ + NADPH  (cytosol)
   Genes: g.1485.peg.1411

6. 5-Oxoproline Amidohydrolase (ATP-Hydrolysing) (Ir) (OPAHir)
   5-oxoprolinate + ATP + 2 H2O → ADP + L-glutamate(1-) + H+ + phosphate  (cytosol)
   Genes: g.1485.peg.3287

7. (5-Glutamyl)-peptide:amino-acid 5-glutamyltransferase (5GLUP5T1)
   L-3-Cyanoalanine + L-glutamate(1-) + H+ ⇌ gamma-Glutamyl-beta-cyanoalanine + H2O  (cytosol)
   Genes: g.1485.peg.1441 or g.1485.peg.5395 or g.1485.peg.107

8. (5-Glutamyl)-peptide:amino-acid 5-glutamyltransferase (5GLUP5T2)
   L-3-Cyanoalanine + L-glutamate(1-) + 2 H+ → gamma-Glutamyl-3-aminopropiononitrile + CO2 + H2O  (cytosol)
   Genes: g.1485.peg.107 or g.1485.peg.5395 or g.1485.peg.1441

9. Gamma-glutamyltransferase (GGTA)
   L-cysteinylglycine + L-glutamate(1-) → Reduced glutathione + H2O  (cytosol)
   Genes: g.1485.peg.1441 or g.1485.peg.107 or g.1485.peg.5395